One subsystem of AGORA2 Salmonella enterica subsp enterica serovar Agona str 54 O 08, a genome-scale metabolic model of Salmonella enterica subsp enterica serovar Agona str 54 O 08, version 2.01: 13 reactions and 37 genes.

1. 2-Hydroxy-3-oxoadipate glyoxylate-lyase (carboxylating)
   2-Hydroxy-3-oxoadipate + Carbon dioxide <-> 2-Oxoglutarate + glyoxylate + proton  (cytosol)
   Genes: SA54_RS09085

2. glyoxalate carboligase, EC 4.1.1.47
   2 glyoxylate + proton -> 2-Hydroxy-3-oxopropanoate + Carbon dioxide  (cytosol)
   Genes: SA54_RS10520 or WP_001096868.1

3. hydroxypyruvate isomerase, EC 5.3.1.22
   3-hydroxypyruvate <-> 2-Hydroxy-3-oxopropanoate  (cytosol)
   Genes: SA54_RS08180 or SA54_RS10525 or WP_006493798.1

4. tartronate semialdehyde reductase irreversible
   2-Hydroxy-3-oxopropanoate + proton + Nicotinamide adenine dinucleotide - reduced -> D-glycerate + Nicotinamide adenine dinucleotide  (cytosol)
   Genes: (WP_000178106.1 or WP_000765815.1 or SA54_RS13995 or SA54_RS10530) or (SA54_RS13995 or WP_000765815.1 or WP_000178106.1 or SA54_RS10530)

5. Glycerate Kinase, EC 2.7.1.165, 2.7.1.31
   ATP + D-glycerate -> D-Glycerate 2-phosphate + ADP + proton  (cytosol)
   Genes: SA54_RS11665 or SA54_RS14560

6. tartronate semialdehyde reductase, NADP, EC 1.1.1.60
   2-Hydroxy-3-oxopropanoate + proton + Nicotinamide adenine dinucleotide phosphate - reduced <-> D-glycerate + Nicotinamide adenine dinucleotide phosphate  (cytosol)
   Genes: (SA54_RS10530 or WP_000178106.1 or WP_000765815.1 or SA54_RS13995) or (SA54_RS10530 or SA54_RS13995 or WP_000178106.1 or WP_000765815.1)

7. Glyoxylate Oxidase
   glyoxylate + Water + Nicotinamide adenine dinucleotide -> 2 proton + Nicotinamide adenine dinucleotide - reduced + oxalate(2-)  (cytosol)
   Genes: WP_001097674.1 or SA54_RS07120 or WP_000985847.1 or WP_001075642.1 or WP_000153505.1 or WP_000183988.1

8. Glyoxylate synthase, reversible, EC 2.3.3.9
   Coenzyme A + proton + L-malate <-> Acetyl-CoA + glyoxylate + Water  (cytosol)
   Genes: 1265626.3.2458_44.peg

9. formamidase, EC 3.5.1.49
   Formamide + Water -> Formate + Ammonium  (cytosol)

10. Formate Dehydrogenase, EC 1.2.1.2
   Formate + Nicotinamide adenine dinucleotide -> Carbon dioxide + Nicotinamide adenine dinucleotide - reduced  (cytosol)
   Genes: SA54_RS19045 or (SA54_RS19035 or SA54_RS19030) or SA54_RS19040 or (SA54_RS06185 or SA54_RS22850) or SA54_RS22840 or SA54_RS22845 or SA54_RS22855

11. lacaldehyde reductase (S-propane-1,2-diol forming), EC 1.1.1.77
   proton + (S)-lactaldehyde + Nicotinamide adenine dinucleotide - reduced <-> (S)-propane-1,2-diol + Nicotinamide adenine dinucleotide  (cytosol)
   Genes: (SA54_RS07865 or WP_000013562.1 or WP_000009261.1) or (WP_000009261.1 or SA54_RS07865 or WP_000013562.1)

12. Phosphoglycolate Phosphatase, EC 3.1.3.18
   2-phosphonatoglycolate(3-) + Water -> glycolate + hydrogenphosphate  (cytosol)
   Genes: SA54_RS27565 or WP_000359652.1

13. L(+)-tartrate dehydratase, EC 4.2.1.32
   L-tartrate -> Water + Oxaloacetate  (cytosol)
   Genes: SA54_RS25360 or (SA54_RS28500 or SA54_RS18060 or SA54_RS25355)

Genes: SA54_RS09085, SA54_RS19045, SA54_RS19035, SA54_RS19030, SA54_RS19040, SA54_RS06185, SA54_RS22850, SA54_RS22840, SA54_RS22845, SA54_RS22855, SA54_RS10520, WP_001096868.1, WP_001097674.1, SA54_RS07120, WP_000985847.1, WP_001075642.1, WP_000153505.1, WP_000183988.1, 1265626.3.2458_44.peg, SA54_RS11665, SA54_RS14560, SA54_RS08180, SA54_RS10525, WP_006493798.1, SA54_RS07865, WP_000013562.1, WP_000009261.1, SA54_RS27565, WP_000359652.1, SA54_RS25360, SA54_RS28500, SA54_RS18060, SA54_RS25355, WP_000178106.1, WP_000765815.1, SA54_RS13995, SA54_RS10530

Subsystem: Glyoxylate and dicarboxylate metabolism